Purine metabolism in Francisella tularensis subsp. novicida
Subsystem of 264.27 (emmamglass/PATHGENN), a genome-scale metabolic model of Francisella tularensis subsp. novicida. It holds 66 reactions and 52 genes.
The model file names no subsystems; reactions are grouped by the subsystem or pathway that their identifiers have in BiGG, VMH, KEGG or MetaCyc, so a group may be only a fragment of its pathway.
The model names genes by KEGG entries, such as pmob:HG718_01310. These are probably homologs, not this organism's own genes.

1. Sulfate Adenylyltransferase (rxn33490_c), EC 2.7.7.4
   APS + PPi -> Sulfate + ATP  (cytosol)
   Genes: pmob:HG718_01310 or ftn:FTN_0928 or foo:CGC45_04855 or arn:CGK93_17580 or brk:CWS35_01960 or hna:Hneap_1498 or bja:bll1475 or gbm:Gbem_1629

2. Adenylylsulfate Kinase (rxn27688_c), EC 2.7.1.25
   ATP + APS <-> 3-phosphoadenylylsulfate + ADP + H+  (cytosol)
   Genes: pmob:HG718_01310 or brk:CWS35_01960 or bja:bll1475 or ftn:FTN_0926

3. Glutamine Ribosylpyrophosphate 5-Phosphate Amidotransferase (rxn28100_c), EC 2.4.2.14
   L-Glutamine + H2O + PRPP -> L-Glutamate + 5-Phosphoribosylamine + PPi + H+  (cytosol)
   Genes: ftn:FTN_1700

4. Phosphoribosylglycinamide Synthetase (rxn27916_c), EC 6.3.4.13
   ATP + Glycine + 5-Phosphoribosylamine -> ADP + Phosphate + H+ + GAR  (cytosol)
   Genes: ftd:AS84_279

5. Phosphoribosylglycinamide Formyltransferase (rxn32750_c), EC 2.1.2.2
   10-Formyltetrahydrofolate + GAR <-> H+ + Tetrahydrofolate + N-Formyl-GAR  (cytosol)
   Genes: fcf:FNFX1_1781 or ftu:FTT_0895

6. 10-Formyltetrahydrofolate:5'-phosphoribosyl-5-amino-4- (rxn27692_c), EC 2.1.2.3
   10-Formyltetrahydrofolate + AICAR <-> FAICAR + Tetrahydrofolate  (cytosol)
   Genes: ftu:FTT_0203c

7. IMP 1,2-hydrolase (decyclizing) (rxn30710_c), EC 2.1.2.3, 3.5.4.10
   FAICAR -> H2O + IMP  (cytosol)
   Genes: ftu:FTT_0203c

8. ADENYLOSUCCINATE-SYNTHASE-RXN (rxn27686_c), EC 6.3.4.4
   GTP + L-Aspartate + IMP -> Phosphate + GDP + 2 H+ + Adenylosuccinate  (cytosol)
   Genes: ftd:AS84_535

9. 6-N-(1,2-dicarboxyethyl)AMP AMP-lyase (rxn27708_c), EC 4.3.2.2
   Adenylosuccinate <-> AMP + Fumarate  (cytosol)
   Genes: ftu:FTT_0015

10. 6-N-(1,2-Dicarboxyethyl)Amp Amp-Lyase (rxn35698_c), EC 4.3.2.2
   SAICAR <-> Fumarate + AICAR  (cytosol)
   Genes: ftu:FTT_0015

11. IMP dehydrogenase (rxn27944_c), EC 1.1.1.205
   H2O + NAD + IMP <-> NADH + H+ + XMP  (cytosol)
   Genes: ftu:FTT_1317c

12. Gmp Synthetase (rxn27919_c), EC 6.3.4.1, 6.3.5.2
   ATP + NH3 + XMP -> PPi + AMP + 3 H+ + GMP  (cytosol)
   Genes: ftn:FTN_0897 or ftu:FTT_0909

13. Guanylate Kinase (rxn32176_c), EC 2.7.4.8
   ATP + H+ + GMP <-> ADP + GDP  (cytosol)
   Genes: ftn:FTN_0691

14. GMP synthase (rxn38134_c), EC 6.3.5.2
   H2O + ATP + L-Glutamine + XMP -> PPi + AMP + L-Glutamate + 3 H+ + GMP  (cytosol)
   Genes: ftn:FTN_0897 or ftu:FTT_0909

15. Phosphoribosylformylglycinamidine Synthase (rxn32174_c), EC 6.3.5.3
   N-Formyl-GAR + H2O + ATP + L-Glutamine -> 5'-Phosphoribosylformylglycinamidine + ADP + Phosphate + L-Glutamate + H+  (cytosol)
   Genes: ftd:AS84_789

16. Phosphoribosylformylglycinamidine Cyclo-Ligase (rxn32851_c), EC 6.3.3.1
   ATP + 5'-Phosphoribosylformylglycinamidine <-> ADP + Phosphate + H+ + AIR  (cytosol)
   Genes: ftu:FTT_0893

17. 5-Amino-1-(5-Phospho-D-Ribosyl)Imidazole:Carbon-Dioxide Ligase (Adp-Forming) (rxn05114_c), EC 6.3.4.18
   AIR + ATP + H2CO3 -> 5-phosphoribosyl-5-carboxyaminoimidazole + ADP + Phosphate + 2 H+  (cytosol)
   Genes: ftd:AS84_274

18. 1-(5-Phospho-D-ribosyl)-5-amino-4-imidazolecarboxylate carboxy-lyase (rxn02938_c), EC 4.1.1.21
   5'-Phosphoribosyl-4-carboxy-5-aminoimidazole + H+ <-> CO2 + AIR  (cytosol)

19. Diphosphate 5-Phospho-Alpha-D-Ribosyltransferase (rxn32386_c), EC 2.4.2.22, 2.4.2.7, 2.4.2.8
   Guanine + PRPP -> GMP + PPi + H+  (cytosol)
   Genes: ftu:FTT_0078 or syf:Synpcc7942_2454 or ftu:FTT_0205

20. 1-(5'-Phosphoribosyl)-5-Amino-4-Imidazolecarboxamide:Pyrophosphate Phosphoribosyltransferase (rxn03039_c), EC 2.4.2.7
   5-Amino-4-imidazolecarboxyamide + PRPP -> AICAR + PPi + H+  (cytosol)
   Genes: ftu:FTT_0078 or syf:Synpcc7942_2454

21. GTP diphosphohydrolase (diphosphate-forming) (rxn33568_c), EC 3.6.1.19, 3.6.1.8
   H2O + GTP -> PPi + 2 H+ + GMP  (cytosol)
   Genes: cst:CLOST_0588 or pbq:C3V37_07720 or ftd:AS84_1032

22. 3.6.4.9-RXN (rxn38233_c), EC 3.6.1.15, 3.6.1.3, 3.6.1.5
   H2O + ATP -> ADP + Phosphate + H+  (cytosol)
   Genes: cfm:BJL90_02685 or ges:VT84_08615 or aaxa:NCTC10138_00241 or cthd:CDO33_11130

23. APS:ATP adenylyltransferase (rxn35431_c), EC 2.7.7.53
   ATP + APS -> AppppA + Sulfate + H+  (cytosol)
   Genes: tlt:OCC_09334

24. Bis(5'-Nucleosyl)-Tetraphosphatase (Symmetrical) (rxn35438_c), EC 3.6.1.41
   H2O + AppppA <-> 2 ADP  (cytosol)
   Genes: ftu:FTT_0470

25. P1,P4-Bis(5'-Adenosyl)-Tetraphosphate Adenylohydrolase (rxn00133_c), EC 3.6.1.17, 3.6.1.61
   H2O + AppppA <-> ATP + AMP + H+  (cytosol)
   Genes: bdc:DOE51_10590

26. ADP:ATP adenylyltransferase (rxn35428_c), EC 2.7.7.53
   ATP + ADP -> Phosphate + H+ + AppppA  (cytosol)
   Genes: tlt:OCC_09334

27. Phosphoribosylaminoimidazole-Succinocarboxamide Synthetase (rxn37546_c), EC 6.3.2.6
   5'-Phosphoribosyl-4-carboxy-5-aminoimidazole + ATP + L-Aspartate -> ADP + Phosphate + 2 H+ + SAICAR  (cytosol)
   Genes: ftd:AS84_279

28. 2'-Deoxyguanosine 5'-diphosphate:oxidized-thioredoxin (rxn30429_c), EC 1.17.4.1
   GDP + trdrd <-> H2O + dGDP + trdox  (cytosol)
   Genes: wpi:WP0020 or ftn:FTN_0981

29. Dgmp Phosphotransferase (rxn32939_c), EC 2.7.4.12, 2.7.4.8
   ATP + H+ + dGMP <-> ADP + dGDP  (cytosol)
   Genes: ftn:FTN_0691

30. Dgdp Phosphotransferase (rxn33383_c), EC 2.7.4.6
   ATP + dGDP <-> ADP + dGTP  (cytosol)
   Genes: ftl:FTL_1310

31. 2'-Deoxyguanosine 5'-triphosphate diphosphohydrolase (rxn32974_c), EC 3.6.1.-, 3.6.1.19
   H2O + dGTP -> dGMP + PPi + 2 H+  (cytosol)
   Genes: cst:CLOST_0588 or pbq:C3V37_07720 or ftd:AS84_1032

32. dATP:pyruvate O2-phosphotransferase (rxn35430_c), EC 2.7.1.40
   Phosphoenolpyruvate + H+ + dGDP <-> Pyruvate + dGTP  (cytosol)
   Genes: ftn:FTN_1330

33. GTP:pyruvate 2-O-phosphotransferase (rxn35442_c), EC 2.7.1.40
   GDP + Phosphoenolpyruvate + H+ <-> Pyruvate + GTP  (cytosol)
   Genes: ftn:FTN_1330

34. dATP:pyruvate 2-O-phosphotransferase (rxn35439_c), EC 2.7.1.40
   Phosphoenolpyruvate + H+ + dADP <-> Pyruvate + dATP  (cytosol)
   Genes: ftn:FTN_1330

35. Dadp Phosphotransferase (rxn31847_c), EC 2.7.4.6
   ATP + dADP <-> ADP + dATP  (cytosol)
   Genes: ftl:FTL_1310

36. dGTP triphosphohydrolase (rxn01352_c), EC 3.1.5.1
   H2O + dGTP <-> Deoxyguanosine + Triphosphate + H+  (cytosol)
   Genes: ftn:FTN_0632

37. 2'-Deoxyadenosine 5'-diphosphate:oxidized-thioredoxin (rxn30428_c), EC 1.17.4.1
   ADP + trdrd <-> H2O + dADP + trdox  (cytosol)
   Genes: wpi:WP0020 or ftn:FTN_0981

38. Atp:Damp Phosphotransferase (rxn32473_c), EC 2.7.4.11, 2.7.4.3
   dAMP + ATP + H+ <-> ADP + dADP  (cytosol)
   Genes: ftu:FTT_1161 or hbu:Hbut_1324

39. Adenylokinase (rxn27685_c), EC 2.7.4.3
   ATP + AMP + H+ <-> 2 ADP  (cytosol)
   Genes: ftu:FTT_1161 or hbu:Hbut_1324

40. Gtp Diphosphokinase (rxn33193_c), EC 2.7.6.5
   ATP + GTP <-> AMP + 2 H+ + Guanosine 5'-triphosphate,3'-diphosphate  (cytosol)
   Genes: fth:FTH_0284 or ftd:AS84_1319

41. Guanosine-5'-Triphosphate,3'-Diphosphate Pyrophosphatase (rxn33412_c), EC 3.6.1.11, 3.6.1.40
   Guanosine 5'-triphosphate,3'-diphosphate + H2O -> Guanosine 3',5'-bis(diphosphate) + Phosphate + H+  (cytosol)
   Genes: tid:Thein_0147 or fth:FTH_0613

42. Guanosine-3',5'-bis(diphosphate) 3'-pyrophosphohydrolase (rxn33062_c), EC 3.1.7.2
   H2O + Guanosine 3',5'-bis(diphosphate) -> PPi + GDP  (cytosol)
   Genes: ftd:AS84_1319

43. ATP:IDP phosphotransferase (rxn33573_c), EC 2.7.4.6
   ATP + IDP <-> ADP + ITP  (cytosol)
   Genes: ftl:FTL_1310

44. Inosine 5'-triphosphate pyrophosphohydrolase (rxn32148_c), EC 3.6.1.-, 3.6.1.19, 3.6.1.8
   H2O + ITP -> IMP + PPi + 2 H+  (cytosol)
   Genes: cst:CLOST_0588 or pbq:C3V37_07720 or ftd:AS84_1032

45. ATP:ADP phosphatransferase (rxn14393_c)
   ->
   Genes: ftl:FTL_1310 Closed in the default model.

46. Gdp Phosphotransferase (rxn33024_c), EC 2.7.4.6
   ATP + GDP <-> ADP + GTP  (cytosol)
   Genes: ftl:FTL_1310

47. Atp:Didp Phosphotransferase (rxn02517_c), EC 2.7.4.6
   dIDP + ATP <-> dITP + ADP  (cytosol)
   Genes: ftl:FTL_1310

48. 2'-Deoxyinosine-5'-triphosphate pyrophosphohydrolase (rxn02518_c), EC 3.6.1.-, 3.6.1.19
   dITP + H2O -> dIMP + PPi + 2 H+  (cytosol)
   Genes: cst:CLOST_0588 or pbq:C3V37_07720 or ftd:AS84_1032

49. 5-carboxyamino-1-(5-phospho-D-ribosyl)imidazole carboxymutase (rxn05115_c), EC 5.4.99.18
   5'-Phosphoribosyl-4-carboxy-5-aminoimidazole -> H+ + 5-phosphoribosyl-5-carboxyaminoimidazole  (cytosol)
   Genes: ftn:FTN_0422

50. Hypoxanthine Phosphoribosyltransferase (rxn32969_c), EC 2.4.2.8
   HYXN + PRPP -> PPi + H+ + IMP  (cytosol)
   Genes: ftu:FTT_0205

51. Xmp:Pyrophosphate Phosphoribosyltransferase (rxn33365_c), EC 2.4.2.22, 2.4.2.8
   XAN + PRPP -> PPi + H+ + XMP  (cytosol)
   Genes: ftu:FTT_0205

52. P1,P4-Bis(5'-nucleosyl)-tetraphosphate nucleotidohydrolase (rxn02020_c), EC 3.6.1.17
   XppppX + H2O -> H+ + XMP + XTP  (cytosol)
   Genes: bdc:DOE51_10590

53. XTP pyrophosphohydrolase (rxn01962_c), EC 3.6.1.-, 3.6.1.19, 3.6.1.66
   XTP + H2O -> XMP + PPi + 2 H+  (cytosol)
   Genes: cst:CLOST_0588 or pbq:C3V37_07720 or ftd:AS84_1032

54. Bis(5'-Nucleosyl)-Tetraphosphatase (Asymmetrical) (rxn32324_c), EC 3.6.1.17
   GppppG + H2O -> GTP + H+ + GMP  (cytosol)
   Genes: bdc:DOE51_10590

55. Adenylate Cyclase, Nucleus (rxn35429_c), EC 4.6.1.1
   ATP -> cAMP + PPi + H+  (cytosol)
   Genes: bof:FQV39_14950

56. Guanylate Cyclase, Nucleus (rxn35443_c), EC 4.6.1.1, 4.6.1.2
   GTP -> cGMP + PPi + H+  (cytosol)
   Genes: bof:FQV39_14950

57. Adp-Ribose Pyrophosphatase (rxn28560_c), EC 3.6.1.-, 3.6.1.13, 3.6.1.21
   ADPribose + H2O -> AMP + 2 H+ + ribose-5-phosphate  (cytosol)
   Genes: roc:HF520_09490

58. Deoxyguanosine:orthophosphate ribosyltransferase (rxn01446_c), EC 2.4.2.1, 2.4.2.4
   Guanine + deoxyribose-1-phosphate -> Phosphate + Deoxyguanosine  (cytosol)
   Genes: ftw:FTW_1473

59. Purine Nucleoside Phosphorylase (rxn30188_c), EC 2.4.2.1
   Adenosine + Phosphate <-> Adenine + Ribose 1-phosphate  (cytosol)
   Genes: ftw:FTW_1473

60. ADENPRIBOSYLTRAN-RXN (rxn38024_c), EC 2.4.2.7, 2.4.2.8
   Adenine + PRPP -> PPi + AMP + H+  (cytosol)
   Genes: ftu:FTT_0078 or syf:Synpcc7942_2454 or ftu:FTT_0205

61. Deoxyadenosine:orthophosphate ribosyltransferase (rxn01859_c), EC 2.4.2.1
   Adenine + deoxyribose-1-phosphate -> Deoxyadenosine + Phosphate  (cytosol)
   Genes: ftw:FTW_1473

62. Amp Phosphoribohydrolase (rxn15018_c), EC 3.2.2.4
   H2O + AMP <-> alpha-D-Ribose 5-phosphate + Adenine  (cytosol)
   Genes: prr:AT705_21860

63. Inosine:Phosphate Alpha-D-Ribosyltransferase (rxn01358_c), EC 2.4.2.1, 2.4.2.15
   HYXN + Ribose 1-phosphate -> Inosine + Phosphate  (cytosol)
   Genes: ftw:FTW_1473

64. Xanthosine:Orthophosphate Ribosyltransferase (rxn33382_c), EC 2.4.2.-, 2.4.2.1
   XAN + Ribose 1-phosphate -> Xanthosine + Phosphate  (cytosol)
   Genes: ftw:FTW_1473

65. Purine Nucleoside Phosphorylase (rxn30189_c), EC 2.4.2.1, 2.4.2.15
   Guanine + Ribose 1-phosphate -> Guanosine + Phosphate  (cytosol)
   Genes: ftw:FTW_1473

66. Deoxyinosine:orthophosphate ribosyltransferase (rxn01985_c), EC 2.4.2.1, 2.4.2.4
   HYXN + deoxyribose-1-phosphate -> Deoxyinosine + Phosphate  (cytosol)
   Genes: ftw:FTW_1473